One subsystem of Escherichia coli str. K-12 substr. MG1655 (brsynth/rpExtractSink), a genome-scale metabolic model of Escherichia coli K-12: 5 reactions and 3 genes.
The model file names no subsystems; reactions are grouped by the subsystem or pathway that their identifiers have in BiGG, VMH, KEGG or MetaCyc, so a group may be only a fragment of its pathway.

- ATP + pyridoxamine -> H(+) + pyridoxamine 5'-phosphate + ADP in the cytoplasm. R718431EF (EC 2.7.1.35), encoded by PDXK_ECOLI.
- H2O + pyridoxamine 5'-phosphate + O2 -> NH4(+) + pyridoxal 5'-phosphate + H2O2 in the cytoplasm. R47BD1A4 (EC 1.4.3.5), encoded by PDXH_ECOLI.
- ATP + pyridoxine -> H(+) + pyridoxine 5'-phosphate(2-) + ADP in the cytoplasm. R74E65BB2 (EC 2.7.1.35), encoded by PDXK_ECOLI.
- O2 + pyridoxine 5'-phosphate(2-) -> pyridoxal 5'-phosphate + H2O2 in the cytoplasm. R9A4262A (EC 1.4.3.5), encoded by PDXH_ECOLI.
- ATP + pyridoxal -> H(+) + pyridoxal 5'-phosphate + ADP in the cytoplasm. RE1E9863A (EC 2.7.1.35), encoded by PDXK_ECOLI or PDXY_ECOLI.

Genes: PDXH_ECOLI, PDXK_ECOLI, PDXY_ECOLI

Subsystem: metacyc:pyridoxal 5'-phosphate salvage I